One subsystem of AGORA2 Streptococcus agalactiae STIR CD 29, a genome-scale metabolic model of Streptococcus agalactiae STIR CD 29, version 2.01: 23 reactions and 14 genes.

1. 4-amino-4-deoxychorismate synthase, EC 2.6.1.85
   chorismate + L-glutamine => 4-amino-4-deoxychorismate + L-glutamate  (cytosol)
   Genes: 1154857.3.1406_22.peg or 1154857.3.879_21.peg

2. 4-aminobenzoate synthase, EC 4.1.3.38
   4-amino-4-deoxychorismate => 4-Aminobenzoate + H+ + Pyruvate  (cytosol)
   Genes: 1154857.3.1406_22.peg

3. dihydropteroate synthase, EC 2.5.1.15
   2-Amino-4-hydroxy-6-hydroxymethyl-7,8-dihydropteridine + 4-Aminobenzoate => Dihydropteroate + H2O  (cytosol)
   Genes: SAG0133_RS0103215

4. dihydrofolate synthase, EC 6.3.2.12
   ATP + Dihydropteroate + L-glutamate => ADP + 7,8-Dihydrofolate + H+ + phosphate  (cytosol)
   Genes: 1154857.3.660_11_19.peg

5. dihydrofolate reductase, EC 1.5.1.3
   7,8-Dihydrofolate + NADP+ <=> Folate + NADPH  (cytosol)
   Genes: SAG0133_RS0107555

6. Dihydrofolate Reductase, EC 1.5.1.3
   7,8-Dihydrofolate + H+ + NADPH <=> NADP+ + 5,6,7,8-Tetrahydrofolate  (cytosol)
   Genes: 1154857.3.1547_12.peg

7. TetrahydrofolateL-glutamate gamma-ligase (ADP-forming), EC 6.3.2.17
   ATP + L-glutamate + 5,6,7,8-Tetrahydrofolate => ADP + H+ + phosphate + Tetrahydrofolyl-[Glu](2)  (cytosol)
   Genes: 1154857.3.660_11_19.peg

8. Formate-Tetrahydrofolate Ligase, EC 6.3.2.17
   ATP + Formate + 5,6,7,8-Tetrahydrofolate => 10-Formyltetrahydrofolate + ADP + phosphate  (cytosol)
   Genes: SAG0133_RS0103545

9. Folylpolyglutamate Synthetase (10Fthf), EC 6.3.2.17
   10-Formyltetrahydrofolate + ATP + 4 L-glutamate => 10-formyltetrahydrofolate-[Glu](5) + ADP + 3 H2O + H+ + phosphate  (cytosol)
   Genes: SAG0133_RS0103205 and SAG0133_RS0103205

10. Methenyltetrahydrofolate Cyclohydrolase, EC 3.5.4.9
   H2O + 5,10-Methenyltetrahydrofolate <=> 10-Formyltetrahydrofolate + H+  (cytosol)
   Genes: SAG0133_RS0103545 or (SAG0133_RS0104385 and SAG0133_RS0104385)

11. dihydropteroate synthase, EC 2.5.1.15
   2-Amino-4-hydroxy-6-hydroxymethyl-7,8-dihydropteridine diphosphate + 4-Aminobenzoate => Dihydropteroate + Diphosphate  (cytosol)
   Genes: 1154857.3.662.peg

12. Meso-diaminopimelate D-dehydrogenase, EC 1.4.1.16
   meso-2,6-Diaminoheptanedioate + H2O + NADP+ <=> H+ + L-2-Amino-6-oxopimelate + NADPH + Ammonium  (cytosol)

13. Dihydroneopterin triphosphate pyrophosphatase, EC 3.6.1.-
   7,8-dihydroneopterin 3-triphosphate(4-) + H2O => Dihydroneopterin monophosphate + H+ + Diphosphate  (cytosol)

14. Dihydroneopterin monophosphate dephosphorylase, EC 3.6.1.-
   Dihydroneopterin monophosphate + H2O => Dihydroneopterin + phosphate  (cytosol)

15. dihydroneopterin aldolase, EC 4.1.2.25
   Dihydroneopterin => 2-Amino-4-hydroxy-6-hydroxymethyl-7,8-dihydropteridine + glycolaldehyde  (cytosol)
   Genes: 1154857.3.663_7.peg

16. 2-amino-4-hydroxy-6-hydroxymethyldihydropteridine diphosphokinase, EC 2.7.6.3
   2-Amino-4-hydroxy-6-hydroxymethyl-7,8-dihydropteridine + ATP => 2-Amino-4-hydroxy-6-hydroxymethyl-7,8-dihydropteridine diphosphate + AMP + H+  (cytosol)
   Genes: 1154857.3.664.peg

17. 5-Formethyltetrahydrofolate Cyclo-Ligase, EC 6.3.3.2
   5-formyltetrahydrofolate(2-) + ATP => ADP + 5,10-Methenyltetrahydrofolate + phosphate  (cytosol)
   Genes: SAG0133_RS0106270

18. Methylenetetrahydrofolate Dehydrogenase (NADP), EC 1.5.1.5
   5,10-Methylenetetrahydrofolate + NADP+ <=> 5,10-Methenyltetrahydrofolate + NADPH  (cytosol)
   Genes: SAG0133_RS0104385 and SAG0133_RS0104385

19. methylenetetrahydrofolate reductase NADPH2, EC 1.5.1.20
   5-Methyltetrahydrofolate + NADP+ <=> 2 H+ + 5,10-Methylenetetrahydrofolate + NADPH  (cytosol)

20. GTP 7, 8-8, 9-Dihydrolase, EC 3.5.4.16
   GTP + H2O => Formamidopyrimidine nucleoside triphosphate  (cytosol)
   Genes: SAG0133_RS0103210

21. Formamidopyrimidine Nucleoside Triphosphate 7, 8-8, 9-Dihydrolase, EC 3.5.4.16
   Formamidopyrimidine nucleoside triphosphate + H2O => 2,5-Diaminopyrimidine nucleoside triphosphate + Formate + H+  (cytosol)
   Genes: SAG0133_RS0103210

22. GTP 7, 8-8, 9-Dihydrolase, EC 3.5.4.16
   2,5-Diaminopyrimidine nucleoside triphosphate => 2,5-Diamino-6-(5-triphosphoryl-3,4-trihydroxy-2-oxopentyl)- amino-4-oxopyrimidine  (cytosol)
   Genes: SAG0133_RS0103210

23. 2-Amino-4-Hydroxy-6- (Erythro-1, 2, 3-Trihydroxypropyl) Dihydropteridine Triphosphate 7, 8-8, 9-Dihydrolase, EC 3.5.4.16
   7,8-dihydroneopterin 3-triphosphate(4-) + H2O => 2,5-Diamino-6-(5-triphosphoryl-3,4-trihydroxy-2-oxopentyl)- amino-4-oxopyrimidine  (cytosol)
   Genes: SAG0133_RS0103210

Subsystem: Folate metabolism